One subsystem of W295_S160.asm1 (Gibbons-Lab/2023_cdiff_venturelli), a genome-scale metabolic model of an organism or community that the file does not name: 70 reactions and 60 genes.
The model file names no subsystems; reactions are grouped by the subsystem or pathway that their identifiers have in BiGG, VMH, KEGG or MetaCyc, so a group may be only a fragment of its pathway.

- AMP + ATP ⇌ 2 ADP in the cytosol. Adenylate kinase (EC 2.7.4.3), encoded by W295_S160_k141_142_17.
- ATP → CAMP + Diphosphate in the cytosol. Adenylate cyclase (EC 4.6.1.1), no gene assigned.
- CAMP + H2O → AMP + H+ in the cytosol. 3',5'-cyclic-nucleotide phosphodiesterase (EC 3.1.4.17, 3.1.4.53), encoded by W295_S160_k141_8_57.
- ADPribose + H2O → AMP + 2 H+ + Alpha-D-Ribose 5-phosphate in the cytosol. ADPribose diphosphatase (EC 3.6.1.13), encoded by W295_S160_k141_52_125.
- Cytosine + H2O + H+ → Ammonium + Uracil in the cytosol. Cytosine deaminase (EC 3.5.4.1), encoded by W295_S160_k141_99_4.
- 5,6-dihydrouracil + NAD+ ⇌ H+ + NADH + Uracil in the cytosol. Dihydrouracil dehydrogenase (NAD) (EC 1.3.1.1), no gene assigned.
- Deoxyuridine + Phosphate ⇌ 2-Deoxy-D-ribose 1-phosphate + Uracil in the cytosol. Deoxyuridine phosphorylase (EC 2.4.2.1, 2.4.2.2, 2.4.2.3, 2.4.2.4), encoded by W295_S160_k141_52_130.
- Deoxyadenosine + Phosphate ⇌ 2-Deoxy-D-ribose 1-phosphate + Adenine in the cytosol. Purine-nucleoside phosphorylase (Deoxyadenosine) (EC 2.4.2.1), encoded by W295_S160_k141_52_129.
- Deoxyguanosine + Phosphate ⇌ 2-Deoxy-D-ribose 1-phosphate + Guanine in the cytosol. Purine-nucleoside phosphorylase (Deoxyguanosine) (EC 2.4.2.1, 2.4.2.4), encoded by W295_S160_k141_52_129.
- Deoxyinosine + Phosphate ⇌ 2-Deoxy-D-ribose 1-phosphate + Hypoxanthine in the cytosol. Purine-nucleoside phosphorylase (Deoxyinosine) (EC 2.4.2.1, 2.4.2.4), encoded by W295_S160_k141_52_129.
- Phosphate + Thymidine ⇌ 2-Deoxy-D-ribose 1-phosphate + Thymine in the cytosol. Thymidine phosphorylase (EC 2.4.2.2, 2.4.2.4), encoded by W295_S160_k141_52_130.
- H2O + Hypoxanthine + NAD+ → H+ + NADH + Xanthine in the cytosol. Hypoxanthine dehydrogenase (EC 1.17.1.4), encoded by W295_S160_k141_103_7 or W295_S160_k141_120_4 or W295_S160_k141_120_5 or W295_S160_k141_89_322 or W295_S160_k141_89_323 or (W295_S160_k141_120_16 and W295_S160_k141_120_17 and W295_S160_k141_120_18) or (W295_S160_k141_89_328 and W295_S160_k141_89_329 and W295_S160_k141_89_330).
- Phosphate + Xanthosine ⇌ Alpha-D-Ribose 1-phosphate + Xanthine in the cytosol. Purine-nucleoside phosphorylase (Xanthosine) (EC 2.4.2.-, 2.4.2.1), encoded by W295_S160_k141_52_129.
- Adenosine + Phosphate ⇌ Adenine + Alpha-D-Ribose 1-phosphate in the cytosol. Purine-nucleoside phosphorylase (Adenosine) (EC 2.4.2.1), encoded by W295_S160_k141_52_129 or W295_S160_k141_8_520.
- Adenine + H2O + H+ → Hypoxanthine + Ammonium in the cytosol. Adenine deaminase (EC 3.5.4.2), encoded by W295_S160_k141_89_109.
- Hypoxanthine + 5-Phospho-alpha-D-ribose 1-diphosphate → IMP + Diphosphate in the cytosol. Hypoxanthine phosphoribosyltransferase (Hypoxanthine) (EC 2.4.2.8), encoded by W295_S160_k141_102_58 or W295_S160_k141_8_29.
- Inosine + Phosphate ⇌ Hypoxanthine + Alpha-D-Ribose 1-phosphate in the cytosol. Purine-nucleoside phosphorylase (Inosine) (EC 2.4.2.1, 2.4.2.15), encoded by W295_S160_k141_52_129.
- Guanosine + Phosphate ⇌ Guanine + Alpha-D-Ribose 1-phosphate in the cytosol. Purine-nucleoside phosphorylase (Guanosine) (EC 2.4.2.1, 2.4.2.15), encoded by W295_S160_k141_52_129.
- Guanine + H2O + H+ → Ammonium + Xanthine in the cytosol. Guanine deaminase (EC 3.5.4.3), encoded by W295_S160_k141_137_60.
- 5-Phospho-alpha-D-ribose 1-diphosphate + Xanthine → Diphosphate + Xanthosine 5'-phosphate in the cytosol. Xanthine phosphoribosyltransferase (EC 2.4.2.22, 2.4.2.8), encoded by W295_S160_k141_8_402.
- H2O + Xanthosine 5'-phosphate → Phosphate + Xanthosine in the cytosol. 5'-nucleotidase (XMP) (EC 3.1.3.5), encoded by W295_S160_k141_8_186.
- H2O + Xanthosine → D-Ribose + Xanthine in the cytosol. Xanthosine hydrolase (EC 3.2.2.1), encoded by W295_S160_k141_137_38.
- Guanine + 5-Phospho-alpha-D-ribose 1-diphosphate → GMP + Diphosphate in the cytosol. Guanine phosphoribosyltransferase (EC 2.4.2.22, 2.4.2.7, 2.4.2.8), encoded by W295_S160_k141_102_58 or W295_S160_k141_8_29.
- ATP + GMP ⇌ ADP + GDP in the cytosol. Guanylate kinase (GMP:ATP) (EC 2.7.4.8), encoded by W295_S160_k141_8_134.
- GMP + H2O → Guanosine + Phosphate in the cytosol. 5'-nucleotidase (GMP) (EC 3.1.3.5), encoded by W295_S160_k141_146_3 or W295_S160_k141_8_186.
- Phosphate + Uridine ⇌ Alpha-D-Ribose 1-phosphate + Uracil in the cytosol. Pyrimidine-nucleoside phosphorylase (uracil) (EC 2.4.2.2, 2.4.2.3), encoded by W295_S160_k141_52_130.
- 5-Phospho-alpha-D-ribose 1-diphosphate + Uracil → Diphosphate + UMP in the cytosol. Uracil phosphoribosyltransferase (EC 2.4.2.9), encoded by W295_S160_k141_8_127 or W295_S160_k141_90_64.
- H2O + UMP → Phosphate + Uridine in the cytosol. 5'-nucleotidase (UMP) (EC 3.1.3.5), encoded by W295_S160_k141_89_19.
- ATP + Uridine → ADP + H+ + UMP in the cytosol. Uridine kinase  ATPUridine (EC 2.7.1.213, 2.7.1.48), encoded by W295_S160_k141_125_167.
- ATP + UMP ⇌ ADP + UDP in the cytosol. UMP kinase (EC 2.7.4.14, 2.7.4.22, 2.7.4.4), encoded by W295_S160_k141_120_61.
- GTP + Uridine → GDP + H+ + UMP in the cytosol. Uridine kinase (GTP:Uridine) (EC 2.7.1.48), encoded by W295_S160_k141_125_167.
- Adenine + 5-Phospho-alpha-D-ribose 1-diphosphate → AMP + Diphosphate in the cytosol. Adenine phosphoribosyltransferase (EC 2.4.2.7, 2.4.2.8), encoded by W295_S160_k141_151_40 or W295_S160_k141_90_104.
- Cytidine + H2O + H+ → Ammonium + Uridine in the cytosol. Cytidine deaminase (EC 3.5.4.5), encoded by W295_S160_k141_8_288.
- ATP + Cytidine → ADP + CMP + H+ in the cytosol. ATP:cytidine 5'-phosphotransferase (EC 2.7.1.213, 2.7.1.48), encoded by W295_S160_k141_125_167.
- Cytidine + GTP → CMP + GDP + H+ in the cytosol. Cytidine kinase (GTP) (EC 2.7.1.213, 2.7.1.48), encoded by W295_S160_k141_125_167.
- ATP + CMP ⇌ ADP + CDP in the cytosol. Cytidylate kinase (CMP) (EC 2.7.4.14, 2.7.4.25), encoded by W295_S160_k141_89_105.
- CDP + H+ + Phosphoenolpyruvate → CTP + Pyruvate in the cytosol. Pyruvate kinase(4) (EC 2.7.1.40), encoded by W295_S160_k141_102_182.
- CTP + H2O → CDP + H+ + Phosphate in the cytosol. Nucleoside-triphosphatase (CTP) (EC 3.6.1.15, 3.6.1.5), encoded by W295_S160_k141_102_139 or W295_S160_k141_102_177.
- CDP + Reduced thioredoxin → DCDP + H2O + Oxidized thioredoxin in the cytosol. Ribonucleoside-diphosphate reductase (CDP) (EC 1.17.4.1), encoded by W295_S160_k141_52_211 or (W295_S160_k141_103_196 and W295_S160_k141_103_197).
- ATP + DCMP ⇌ ADP + DCDP in the cytosol. Cytidylate kinase (dCMP) (EC 2.7.4.13, 2.7.4.14, 2.7.4.25), encoded by W295_S160_k141_89_105.
- ATP + DAMP ⇌ ADP + DADP in the cytosol. Deoxyadenylate kinase (EC 2.7.4.11, 2.7.4.13, 2.7.4.3), encoded by W295_S160_k141_142_17.
- DCTP + H2O + H+ → DUTP + Ammonium in the cytosol. DCTP deaminase (EC 3.5.4.13), encoded by W295_S160_k141_90_62.
- DUTP + H2O → DUMP + H+ + Diphosphate in the cytosol. DUTP diphosphatase (EC 3.6.1.-, 3.6.1.23, 3.6.1.9), encoded by W295_S160_k141_8_325.
- DUMP + H2O → Deoxyuridine + Phosphate in the cytosol. 5'-nucleotidase (dUMP) (EC 3.1.3.5, 3.1.3.89), encoded by W295_S160_k141_89_19.
- ATP + DUMP ⇌ ADP + DUDP in the cytosol. Uridylate kinase (dUMP) (EC 2.7.4.13, 2.7.4.4, 2.7.4.9), encoded by W295_S160_k141_102_159.
- Deoxycytidine + H2O + H+ → Deoxyuridine + Ammonium in the cytosol. Deoxycytidine deaminase (EC 3.5.4.5), encoded by W295_S160_k141_90_62.
- ATP + DGMP ⇌ ADP + DGDP in the cytosol. Deoxyguanylate kinase (dGMP:ATP) (EC 2.7.4.12, 2.7.4.13, 2.7.4.8), encoded by W295_S160_k141_8_134.
- 2 GTP → Cyclic diguanosine monophosphate + 2 Diphosphate in the cytosol. Diguanylate cyclase, encoded by W295_S160_k141_124_19 or W295_S160_k141_125_147 or W295_S160_k141_8_517 or W295_S160_k141_8_568 or W295_S160_k141_8_57 or W295_S160_k141_98_24.
- GTP → 3',5'-Cyclic GMP + Diphosphate in the cytosol. Guanylate cyclase (EC 4.6.1.1, 4.6.1.2), encoded by W295_S160_k141_98_24.
- 3',5'-Cyclic GMP + H2O → GMP + H+ in the cytosol. 3',5'-cyclic-nucleotide phosphodiesterase (EC 3.1.4.17, 3.1.4.35), encoded by W295_S160_k141_124_19 or W295_S160_k141_8_57.
- 5-Phosphoguanylyl(3->5)guanosine + H2O → 2 GMP + H+ in the cytosol. Linear diguanylate phosphodiesterase, encoded by W295_S160_k141_146_8.
- ATP + H+ + Nicotinate D-ribonucleotide ⇌ Deamino-NAD+ + Diphosphate in the cytosol. Nicotinate-nucleotide adenylyltransferase (EC 2.7.7.1, 2.7.7.18), encoded by W295_S160_k141_8_199.
- DAMP + H2O → Deoxyadenosine + Phosphate in the cytosol. 5'-nucleotidase (dAMP) (EC 3.1.3.5, 3.1.3.89), encoded by W295_S160_k141_146_3 or W295_S160_k141_8_186.
- Deoxyadenosine + H2O + H+ → Deoxyinosine + Ammonium in the cytosol. Deoxyadenosine deaminase (EC 3.5.4.4), encoded by W295_S160_k141_89_33 or W295_S160_k141_99_4.
- AMP + H2O → Adenosine + Phosphate in the cytosol. 5'-nucleotidase (AMP) (EC 3.1.3.5), encoded by W295_S160_k141_146_3 or W295_S160_k141_8_186.
- Adenosine + H2O + H+ → Inosine + Ammonium in the cytosol. Adenosine deaminase (EC 3.5.4.4), encoded by W295_S160_k141_89_33 or W295_S160_k141_99_4.
- H2O + Inosine → Hypoxanthine + D-Ribose in the cytosol. Inosine hydrolase (EC 3.2.2.1, 3.2.2.2, 3.2.2.8), encoded by W295_S160_k141_137_38.
- DGMP + H2O → Deoxyguanosine + Phosphate in the cytosol. 5'-nucleotidase (dGMP) (EC 3.1.3.5, 3.1.3.89), encoded by W295_S160_k141_146_3 or W295_S160_k141_8_186.
- H2O + ITP → H+ + IDP + Phosphate in the cytosol. Nucleoside-triphosphatase (ITP) (EC 3.6.1.5), encoded by W295_S160_k141_102_177.
- GTP + H2O → GDP + H+ + Phosphate in the cytosol. Nucleoside-triphosphatase (GTP) (EC 3.6.1.15, 3.6.1.5, 3.6.5.1, 3.6.5.2, 3.6.5.3, 3.6.5.4, 3.6.5.5, 3.6.5.6), encoded by W295_S160_k141_102_177 or W295_S160_k141_120_135 or W295_S160_k141_64_14 or W295_S160_k141_8_602 or (W295_S160_k141_54_1 and W295_S160_k141_64_14 and W295_S160_k141_8_257).
- H+ + Phosphoenolpyruvate + UDP → Pyruvate + UTP in the cytosol. Pyruvate kinase(2) (EC 2.7.1.40), encoded by W295_S160_k141_102_182.
- H2O + UTP → H+ + Diphosphate + UMP in the cytosol. Nucleoside triphosphate pyrophosphorylase (utp) (EC 3.6.1.8, 3.6.1.9), encoded by W295_S160_k141_52_47.
- GDP + H+ + Phosphoenolpyruvate → GTP + Pyruvate in the cytosol. Pyruvate kinase(3) (EC 2.7.1.40), encoded by W295_S160_k141_102_182.
- ADP + Reduced thioredoxin → DADP + H2O + Oxidized thioredoxin in the cytosol. Ribonucleoside-diphosphate reductase (ADP) (EC 1.17.4.1), encoded by W295_S160_k141_52_211 or (W295_S160_k141_103_196 and W295_S160_k141_103_197).
- GDP + Reduced thioredoxin → DGDP + H2O + Oxidized thioredoxin in the cytosol. Ribonucleoside-diphosphate reductase (GDP) (EC 1.17.4.1), encoded by W295_S160_k141_52_211 or (W295_S160_k141_103_196 and W295_S160_k141_103_197).
- Reduced thioredoxin + UDP → DUDP + H2O + Oxidized thioredoxin in the cytosol. Ribonucleoside-diphosphate reductase (UDP) (EC 1.17.4.1), encoded by W295_S160_k141_52_211 or (W295_S160_k141_103_196 and W295_S160_k141_103_197).
- ATP + DTMP ⇌ ADP + DTDP in the cytosol. DTMP kinase (EC 2.7.4.12, 2.7.4.13, 2.7.4.9), encoded by W295_S160_k141_90_136.
- ATP + DTDP ⇌ ADP + DTTP in the cytosol. Nucleoside-diphosphate kinase (ATP:dTDP) (EC 2.7.4.6), no gene assigned.
- DTTP + H2O → DTMP + H+ + Diphosphate in the cytosol. Nucleoside triphosphate pyrophosphorylase (dttp) (EC 3.6.1.19, 3.6.1.9), encoded by W295_S160_k141_52_47.
- DTMP + H2O → Phosphate + Thymidine in the cytosol. 5'-nucleotidase (dTMP) (EC 3.1.3.35, 3.1.3.5, 3.1.3.89), encoded by W295_S160_k141_89_19.

Subsystem: Nucleotide Salvage Pathway